Organism: Homo sapiens
Category: Metabolic

Description:
A triglyceride (TG, triacylglycerol, TAG, or triacylglyceride) is an ester derived from glycerol and three fatty acids. Triglycerides are the main constituents of body fat in humans and other animals, as well as vegetable fat. They are also present in the blood to enable the bidirectional transference of adipose fat and blood glucose from the liver, and are a major component of human skin oils. (Wikipedia) De novo biosynthesis of triglycerides is also known as the phosphatidic acid pathway, and it is mainly associated with the liver and adipose tissue. All membrane-localized enzymes are coloured dark green in the image. First, dihydroxyacetone phosphate (or glycerone phosphate) from glycolysis is used by the cytosolic enzyme glycerol-3-phosphate dehydrogenase [NAD(+)] to synthesize sn-glycerol 3-phosphate. Second, the mitochondrial outer membrane enzyme glycerol-3-phosphate acyltransferase esterifies an acyl-group to the sn-1 position of sn-glycerol 3-phosphate to form 1-acyl-sn-glycerol 3-phosphate (lysophosphatidic acid or LPA). The next three steps are localized to the endoplasmic reticulum membrane. The enzyme 1-acyl-sn-glycerol-3-phosphate acyltransferase converts LPA into phosphatidic acid (1,2-diacyl-sn-glycerol 3-phosphate) by esterifying an acyl-group to the sn-2 position of the glycerol backbone. Next, magnesium-dependent phosphatidate phosphatase catalyzes the conversion of phosphatidic acid into diacylglycerol. Last, the enzyme diacylglycerol O-acyltransferase synthesizes triacylglycerol from diacylglycerol and a fatty acyl-CoA.

Proteins:
Glycerol-3-phosphate acyltransferase 1, mitochondrial (GPAM, Q9HCL2); Glycerol-3-phosphate dehydrogenase [NAD(+)], cytoplasmic (GPD1, P21695); 1-acyl-sn-glycerol-3-phosphate acyltransferase alpha (AGPAT1, Q99943); Diacylglycerol O-acyltransferase 1 (DGAT1, O75907); Phosphatidate phosphatase LPIN1 (LPIN1, Q14693)

Metabolites:
Coenzyme A; DG(10:0/i-13:0/0:0); Decanoyl-CoA; Dihydroxyacetone phosphate; Glycerol 3-phosphate; Hydrogen Ion; Isoheptadecanoyl-CoA; Isotridecanoyl-CoA; LPA(10:0/0:0); NAD; NADH; PA(10:0/i-13:0); Phosphate; TG(10:0/i-13:0/i-17:0); Water

Reactions and transport:
1. NADH + Dihydroxyacetone phosphate + Hydrogen Ion => NAD + Glycerol 3-phosphate; catalyst: Glycerol-3-phosphate dehydrogenase [NAD(+)], cytoplasmic (GPD1)
2. Decanoyl-CoA + Glycerol 3-phosphate => Coenzyme A + LPA(10:0/0:0); catalyst: Glycerol-3-phosphate acyltransferase 1, mitochondrial (GPAM)
3. LPA(10:0/0:0) + Isotridecanoyl-CoA => Coenzyme A + PA(10:0/i-13:0); catalyst: 1-acyl-sn-glycerol-3-phosphate acyltransferase alpha (AGPAT1)
4. Water + PA(10:0/i-13:0) => DG(10:0/i-13:0/0:0) + Phosphate; catalyst: Phosphatidate phosphatase LPIN1 (LPIN1)
5. DG(10:0/i-13:0/0:0) + Isoheptadecanoyl-CoA => Coenzyme A + TG(10:0/i-13:0/i-17:0); catalyst: Diacylglycerol O-acyltransferase 1 (DGAT1)

Linked pathways:
Glycolysis via Dihydroxyacetone phosphate

References:
PMID 18238778, PMID 21873652, PMID 16214399, PMID 8944226, PMID 24549054, PMID 7772607, PMID 14702039, PMID 17974005

Pathway: De Novo Triacylglycerol Biosynthesis TG(10:0/i-13:0/i-17:0) (SMP0032113, PW033012)